One subsystem of Gut microbiome atlas model msp_0328, a genome-scale metabolic model of [Brachyspira] sp. CAG:484 (metagenomic species pangenome msp_0328): 16 reactions.
The model file names no subsystems; reactions are grouped by the subsystem or pathway that their identifiers have in BiGG, VMH, KEGG or MetaCyc, so a group may be only a fragment of its pathway.

1. UDPglucose:D-fructose-6-phosphate 2-alpha-D-glucosyltransferase, EC 2.4.1.14
   UDP-glucose + D-fructose-6-phosphate <=> UDP + 6-Phosphosucrose  (cytosol)

2. UDP-D-glucuronate carboxy-lyase, EC 4.1.1.35
   H+ + UDPglucuronate <=> CO2 + UDP-xylose  (cytosol)

3. UDPglucuronate 4-epimerase, EC 5.1.3.6
   UDPglucuronate <=> UDPgalacturonate  (cytosol)

4. Dextrin 6-alpha-D-glucanohydrolase, EC 3.2.1.33
   H2O + Starch => D-Glucose + Amylose  (cytosol)

5. alpha,alpha-Trehalose:orthophosphate beta-D-glucosyltransferase, EC 2.4.1.64
   Phosphate + H+ + TRHL <=> D-Glucose + beta-D-Glucose 1-phosphate  (cytosol)

6. Amylomaltase (maltotriose), EC 2.4.1.25
   Maltose + Amylotriose <=> D-Glucose + Maltotetraose  (cytosol)

7. Amylomaltase (maltotetraose), EC 2.4.1.25
   Maltose + Maltotetraose <=> D-Glucose + Maltopentaose  (cytosol)

8. Amylomaltase (maltopentaose), EC 2.4.1.25
   Maltose + Maltopentaose <=> D-Glucose + Maltohexaose  (cytosol)

9. beta-D-Glucose 1-phosphate 1,6-phosphomutase, EC 5.4.2.6
   beta-D-Glucose 1-phosphate <=> beta-D-Glucose 6-phosphate  (cytosol)

10. 1,4-alpha-D-Glucan:orthophosphate alpha-D-glucosyltransferase, EC 2.4.1.1
   Phosphate + H+ + Starch <=> Glucose-1-phosphate + Amylose  (cytosol)

11. ATP:alpha-D-glucose-1-phosphate adenyltransferase, EC 2.7.7.27
   ATP + Glucose-1-phosphate <=> PPi + ADPglucose  (cytosol)

12. CTP:D-glucose-1-phosphate cytidylyltransferase, EC 2.7.7.33
   CTP + Glucose-1-phosphate <=> PPi + CDP-glucose  (cytosol)

13. Cyclomaltodextrin dextrin-hydrolase (decyclizing), EC 3.2.1.54
   H2O + Cyclomaltodextrin => Maltodextrin  (cytosol)

14. 1,4-alpha-D-Glucan maltohydrolase, EC 3.2.1.2
   Starch => 4 D-Glucose + Maltose  (cytosol)

15. alpha-D-Glucoside glucohydrolase, EC 3.2.1.20
   H2O + Maltose => 2 D-Glucose  (cytosol)

16. Maltose alpha-D-glucosylmutase, EC 5.4.99.16
   Maltose <=> TRHL  (cytosol)

Subsystem: Starch and sucrose metabolism